One subsystem of Acinetobacter baumannii ATCC 17978 SEED model (ModelSEED/ProjectNotebooks), a genome-scale metabolic model of Acinetobacter baumannii ATCC 17978: 6 reactions and 5 genes.

1. ATP:glycerol 3-phosphotransferase, EC 2.7.1.30
   ATP + Glycerol <=> ADP + Glycerol-3-phosphate  (cytosol)
   Genes: peg.2776

2. sn-Glycero-3-phosphoethanolamine glycerophosphohydrolase, EC 3.1.4.2
   H2O + Glycerophosphoethanolamine <=> Glycerol-3-phosphate + Aminoethanol  (cytosol)
   Genes: peg.2767 or peg.2976

3. sn-Glycerol-3-phosphate:NAD+ 2-oxidoreductase, EC 1.1.1.8
   NAD + Glycerol-3-phosphate <=> NADH + H+ + Glycerone-phosphate  (cytosol)
   Genes: peg.2366

4. sn-Glycerol-3-phosphate:(acceptor) 2-oxidoreductase, EC 1.1.99.5
   FAD + Glycerol-3-phosphate <=> Glycerone-phosphate + FADH2  (cytosol)
   Genes: peg.2775

5. sn-Glycerol-3-phosphate:NADP+ 2-oxidoreductase, EC 1.1.1.94
   NADP + Glycerol-3-phosphate <=> NADPH + H+ + Glycerone-phosphate  (cytosol)
   Genes: peg.2366

6. sn-Glycero-3-phosphocholine glycerophosphohydrolase, EC 3.1.4.2
   H2O + Glycerophosphocholine <=> Glycerol-3-phosphate + Choline  (cytosol)
   Genes: peg.2767 or peg.2976

Genes: peg.2776, peg.2767, peg.2976, peg.2366, peg.2775

Subsystem: Glycerol and Glycerol-3-phosphate Uptake and Utilization